Pathway: Biosynthesis of secondary metabolites - Lacinutrix venerupis (part 2 of 2)
KEGG pathway lvn01110
Organism: Lacinutrix venerupis (Prokaryotes > Bacteria > Bacteroidota > Lacinutrix)
Genes are placed on KEGG's reference pathway by orthology. The organism may not use every step.

Further reactions:
  Anthraniloyl-CoA <=> 2-Methylquinolin-4-ol. Anthraniloyl-CoA + 2 Malonyl-CoA <=> 2-Methylquinolin-4-ol + 3 CO2 + 3 CoA (R12049, EC 2.3.1.-). Catalysed by acyl carrier protein: BWR22_00475.
  Indoleglycerol phosphate <=> Indole. Indoleglycerol phosphate <=> Indole + D-Glyceraldehyde 3-phosphate (R02340, EC 4.2.1.20). Catalysed by tryptophan synthase alpha chain: BWR22_11940; tryptophan synthase beta chain: BWR22_11935.
  L-Methionine <=> S-Adenosyl-L-methionine. Orthophosphate + Diphosphate + S-Adenosyl-L-methionine <=> ATP + L-Methionine + H2O (R00177, EC 2.5.1.6). Catalysed by S-adenosylmethionine synthetase: BWR22_12610.
  L-Serine <=> O-Acetyl-L-serine. L-Serine + Acetyl-CoA <=> O-Acetyl-L-serine + CoA (R00586, EC 2.3.1.30). Catalysed by serine O-acetyltransferase: BWR22_12515.
  Canthaxanthin <=> Phoenicoxanthin. Canthaxanthin + 2 Reduced ferredoxin + H+ + Oxygen <=> Phoenicoxanthin + 2 Oxidized ferredoxin + H2O (R07568, EC 1.14.15.24). Catalysed by beta-carotene 3-hydroxylase: BWR22_09840.
  Phoenicoxanthin <=> Astaxanthin. Phoenicoxanthin + 2 Reduced ferredoxin + H+ + Oxygen <=> Astaxanthin + 2 Oxidized ferredoxin + H2O (R07572, EC 1.14.15.24). Catalysed by beta-carotene 3-hydroxylase: BWR22_09840.
  L-Arogenate <=> L-Phenylalanine. L-Arogenate <=> L-Phenylalanine + H2O + CO2 (R00691, EC 4.2.1.51). Catalysed by prephenate dehydratase: BWR22_12490.
  L-Histidine => Hercynine. L-Histidine + 3 S-Adenosyl-L-methionine + H+ <=> Hercynine + 3 S-Adenosyl-L-homocysteine (R01169, EC 2.1.1.44). Catalysed by L-histidine Nalpha-methyltransferase: BWR22_12070.
  trans,trans-Farnesyl diphosphate <=> di-trans,poly-cis-Undecaprenyl diphosphate. trans,trans-Farnesyl diphosphate + 8 Isopentenyl diphosphate <=> di-trans,poly-cis-Undecaprenyl diphosphate + 8 Diphosphate (R06447, EC 2.5.1.31). Catalysed by undecaprenyl diphosphate synthase: BWR22_03260.
  trans,trans-Farnesyl diphosphate <=> all-trans-Octaprenyl diphosphate. trans,trans-Farnesyl diphosphate + 5 Isopentenyl diphosphate <=> all-trans-Octaprenyl diphosphate + 5 Diphosphate (R09248, EC 2.5.1.90). Catalysed by octaprenyl-diphosphate synthase: BWR22_12835.
  S-Farnesyl protein <=> Protein C-terminal S-farnesyl-L-cysteine. S-Farnesyl protein + H2O <=> Protein C-terminal S-farnesyl-L-cysteine + Peptide (R09845, EC 3.4.24.84). Catalysed by STE24 endopeptidase: BWR22_10975.
  Acyl-carrier protein + Malonyl-CoA <=> Malonyl-[acyl-carrier protein]. Malonyl-CoA + Acyl-carrier protein <=> CoA + Malonyl-[acyl-carrier protein] (R01626, EC 2.3.1.39). Catalysed by [acyl-carrier-protein] S-malonyltransferase: BWR22_13045.
  Acetyl-CoA <=> Malonyl-CoA. ATP + Acetyl-CoA + HCO3- <=> ADP + Orthophosphate + Malonyl-CoA (R00742, EC 6.4.1.2). Catalysed by acetyl-CoA carboxylase, biotin carboxylase subunit: BWR22_01160; acetyl-CoA carboxylase carboxyl transferase subunit alpha: BWR22_09760; acetyl-CoA carboxylase carboxyl transferase subunit beta: BWR22_13280; acetyl-CoA carboxylase biotin carboxyl carrier protein: BWR22_01155.
  Acetaldehyde <=> Acetate. Acetaldehyde + NAD+ + H2O <=> Acetate + NADH + H+ (R00710, EC 1.2.1.3). Catalysed by aldehyde dehydrogenase (NAD+): BWR22_08455.
  Acetate <=> Acetyl-CoA. ATP + Acetate + CoA <=> AMP + Diphosphate + Acetyl-CoA (R00235, EC 6.2.1.1). Catalysed by acetyl-CoA synthetase: BWR22_07430.
  Propanoyl-CoA + Acetyl-CoA <=> 2-Methylacetoacetyl-CoA. Propanoyl-CoA + Acetyl-CoA <=> CoA + 2-Methylacetoacetyl-CoA (R00927, EC 2.3.1.16). Catalysed by acetyl-CoA acyltransferase: BWR22_05550.
  cis-beta-D-Glucosyl-2-hydroxycinnamate <=> cis-2-Hydroxycinnamate. cis-beta-D-Glucosyl-2-hydroxycinnamate + H2O <=> cis-2-Hydroxycinnamate + D-Glucose (R04998, EC 3.2.1.21). Catalysed by beta-glucosidase: BWR22_06455, BWR22_13895.
  Acetaldehyde <=> Acetate. Acetaldehyde + NADP+ + H2O <=> Acetate + NADPH + H+ (R00711, EC 1.2.1.-). Catalysed by aldehyde dehydrogenase: BWR22_07420.
  Malonyl-CoA <=> Dodecanoyl-[acyl-carrier protein]. Malonyl-CoA + Acetyl-CoA <=> Dodecanoyl-[acyl-carrier protein] (R11671). Catalysed by 3-oxoacyl-[acyl-carrier protein] reductase: BWR22_07650, BWR22_08020, BWR22_11830, BWR22_11990, BWR22_13185; enoyl-[acyl-carrier protein] reductase I: BWR22_10065; [acyl-carrier-protein] S-malonyltransferase: BWR22_13045.
  L-Aspartate <=> Oxaloacetate. L-Aspartate + 2-Oxoglutarate <=> Oxaloacetate + L-Glutamate (R00355, EC 2.6.1.1). Catalysed by aspartate aminotransferase: BWR22_03730, BWR22_13240.
  Oxaloacetate <=> Phosphoenolpyruvate. ATP + Oxaloacetate <=> ADP + Phosphoenolpyruvate + CO2 (R00341, EC 4.1.1.49). Catalysed by phosphoenolpyruvate carboxykinase (ATP): BWR22_02660.
  Pyruvate <=> Phosphoenolpyruvate. ATP + Pyruvate + H2O <=> AMP + Phosphoenolpyruvate + Orthophosphate (R00199, EC 2.7.9.2). Catalysed by pyruvate, water dikinase: BWR22_08175.
  Pyruvate <=> Phosphoenolpyruvate. ATP + Pyruvate <=> ADP + Phosphoenolpyruvate (R00200, EC 2.7.1.40). Catalysed by pyruvate kinase: BWR22_00495.
  Pyruvate <=> Acetyl-CoA. Pyruvate + CoA + NAD+ <=> Acetyl-CoA + CO2 + NADH + H+ (R00209, EC 1.2.1.104). Catalysed by pyruvate dehydrogenase E1 component subunit alpha: BWR22_12005; pyruvate dehydrogenase E1 component subunit beta: BWR22_12990; dihydrolipoyl dehydrogenase: BWR22_07185, BWR22_09025; pyruvate dehydrogenase E2 component (dihydrolipoyllysine-residue acetyltransferase): BWR22_12000.
  Sinapyl alcohol <=> Syringyl lignin (R03919, EC 1.11.1.21). Catalysed by catalase-peroxidase: BWR22_09170.
  L-Tyrosine <=> 3-(4-Hydroxyphenyl)pyruvate. L-Tyrosine + 2-Oxoglutarate <=> 3-(4-Hydroxyphenyl)pyruvate + L-Glutamate (R00734, EC 2.6.1.1, 2.6.1.9). Catalysed by aspartate aminotransferase: BWR22_03730, BWR22_13240; histidinol-phosphate aminotransferase: BWR22_08050.
  Coniferyl alcohol <=> Guaiacyl lignin (R02596, EC 1.11.1.21). Catalysed by catalase-peroxidase: BWR22_09170.
  4-Coumaryl alcohol <=> p-Hydroxyphenyl lignin (R04007, EC 1.11.1.21). Catalysed by catalase-peroxidase: BWR22_09170.
  all-trans-Neurosporene <=> beta-Zeacarotene (R04801, EC 5.5.1.19). Catalysed by lycopene beta-cyclase: BWR22_09845.
  Dimethylallyl diphosphate <=> tRNA containing 6-isopentenyladenosine. Dimethylallyl diphosphate + tRNA adenine <=> Diphosphate + tRNA containing 6-isopentenyladenosine (R01122, EC 2.5.1.75). Catalysed by tRNA dimethylallyltransferase: BWR22_10025.
  Menaquinone <=> Menaquinol. Menaquinone + H+ + NADH <=> Menaquinol + NAD+ (R02964, EC 1.6.5.2). Catalysed by NAD(P)H dehydrogenase (quinone): BWR22_12080.
  Menaquinol <=> 2,3-Epoxymenaquinone. 2,3-Epoxymenaquinone + Gla protein + H2O <=> Menaquinol + Gla protein precursor + CO2 + Oxygen (R09991, EC 4.1.1.90). Catalysed by vitamin K-dependent gamma-carboxylase: BWR22_02390.
  Phylloquinol <=> Phylloquinone. Phylloquinone + NADH + H+ <=> Phylloquinol + NAD+ (R03816, EC 1.6.5.2). Catalysed by NAD(P)H dehydrogenase (quinone): BWR22_12080.
  Phylloquinol <=> Vitamin K1 epoxide. Gla protein + Vitamin K1 epoxide + H2O <=> Gla protein precursor + Phylloquinol + CO2 + Oxygen (R05144, EC 4.1.1.90). Catalysed by vitamin K-dependent gamma-carboxylase: BWR22_02390.
  2-Oxoglutarate <=> Succinyl-CoA. 2-Oxoglutarate + CoA + NAD+ <=> Succinyl-CoA + CO2 + NADH + H+ (R08549, EC 1.2.1.105). Catalysed by 2-oxoglutarate dehydrogenase E1 component: BWR22_02600; dihydrolipoyl dehydrogenase: BWR22_07185, BWR22_09025; 2-oxoglutarate dehydrogenase E2 component (dihydrolipoamide succinyltransferase): BWR22_02610, BWR22_03605, BWR22_11130.
  L-Glutamate <=> 2-Oxoglutarate. 2 L-Glutamate + NADP+ <=> L-Glutamine + 2-Oxoglutarate + NADPH + H+ (R00114, EC 1.4.1.13). Catalysed by glutamate synthase (NADPH) large chain: BWR22_13585; glutamate synthase (NADPH) small chain: gltD (BWR22_13590).
  L-Glutamate <=> L-Glutamyl 5-phosphate. ATP + L-Glutamate <=> ADP + L-Glutamyl 5-phosphate (R00239, EC 2.7.2.11). Catalysed by glutamate 5-kinase: BWR22_13310.
  N-Acetyl-L-glutamate <=> N-Acetyl-L-glutamate 5-phosphate. ATP + N-Acetyl-L-glutamate <=> ADP + N-Acetyl-L-glutamate 5-phosphate (R02649, EC 2.7.2.8). Catalysed by acetylglutamate kinase: BWR22_13605.
  Uroporphyrinogen I <=> Coproporphyrinogen I. Uroporphyrinogen I <=> Coproporphyrinogen I + 4 CO2 (R04972, EC 4.1.1.37). Catalysed by uroporphyrinogen decarboxylase: BWR22_01330.
  Protoporphyrin <=> Magnesium protoporphyrin. ATP + Protoporphyrin + Magnesium cation + H2O <=> ADP + Orthophosphate + Magnesium protoporphyrin + 2 H+ (R03877, EC 6.6.1.1). Catalysed by magnesium chelatase subunit I: BWR22_05520.
  Heme <=> Heme O. Heme + H2O + trans,trans-Farnesyl diphosphate <=> Heme O + Diphosphate (R07411, EC 2.5.1.141). Catalysed by heme o synthase: BWR22_03115.
  Heme O <=> Heme A. Heme O + H2O + 2 Acceptor <=> Heme A + 2 Reduced acceptor (R07412, EC 1.17.99.9). Catalysed by heme a synthase: BWR22_04945.
  3-Phospho-D-glycerate <=> 3-Phospho-D-glyceroyl phosphate. ATP + 3-Phospho-D-glycerate <=> ADP + 3-Phospho-D-glyceroyl phosphate (R01512, EC 2.7.2.3). Catalysed by phosphoglycerate kinase: BWR22_00890.
  3-Phospho-D-glycerate <=> 3-Phosphonooxypyruvate. 3-Phospho-D-glycerate + NAD+ <=> 3-Phosphonooxypyruvate + NADH + H+ (R01513, EC 1.1.1.95). Catalysed by D-3-phosphoglycerate dehydrogenase / 2-oxoglutarate reductase: BWR22_02355, BWR22_08560, BWR22_10515.
  L-Serine <=> Pyruvate. L-Serine <=> Pyruvate + Ammonia (R00220, EC 4.3.1.17, 4.3.1.19). Catalysed by L-serine dehydratase: BWR22_08435; threonine dehydratase: BWR22_13645.
  L-Serine <=> O-Phospho-L-serine. O-Phospho-L-serine + H2O <=> L-Serine + Orthophosphate (R00582, EC 3.1.3.3). Catalysed by phosphoserine phosphatase: BWR22_07885.
  O-Phospho-L-serine <=> 3-Phosphonooxypyruvate. O-Phospho-L-serine + 2-Oxoglutarate <=> 3-Phosphonooxypyruvate + L-Glutamate (R04173, EC 2.6.1.52). Catalysed by phosphoserine aminotransferase: BWR22_08555.
  L-Serine <=> L-Cysteine. L-Serine + Hydrogen sulfide <=> L-Cysteine + H2O (R00891, EC 4.2.1.22). Catalysed by cystathionine beta-synthase: BWR22_08680, BWR22_11545.
  L-Serine <=> L-Cystathionine. L-Serine + L-Homocysteine <=> L-Cystathionine + H2O (R01290, EC 4.2.1.22). Catalysed by cystathionine beta-synthase: BWR22_08680, BWR22_11545.
  L-Cystathionine <=> L-Cysteine. L-Cystathionine + H2O <=> L-Cysteine + Ammonia + 2-Oxobutanoate (R01001, EC 4.4.1.1). Catalysed by cystathionine gamma-lyase: BWR22_02000.
  L-Cystathionine <=> L-Homocysteine. L-Cystathionine + H2O <=> L-Homocysteine + Ammonia + Pyruvate (R01286, EC 4.4.1.13). Catalysed by cysteine-S-conjugate beta-lyase: BWR22_09380.
  L-Homocysteine <=> L-Methionine. 5-Methyltetrahydrofolate + L-Homocysteine <=> Tetrahydrofolate + L-Methionine (R00946, EC 2.1.1.13). Catalysed by 5-methyltetrahydrofolate--homocysteine methyltransferase: BWR22_12580, BWR22_12585.
  2-(2'-Methylthio)ethylmalic acid <=> 3-(2'-Methylthio)ethylmalic acid (R08620, EC 4.2.1.170). Catalysed by 3-isopropylmalate/(R)-2-methylmalate dehydratase large subunit: BWR22_13550.
  2-Oxo-5-methylthiopentanoic acid <=> Homomethionine. 2-Oxo-5-methylthiopentanoic acid + L-Amino acid <=> Homomethionine + 2-Oxo acid (R08622, EC 2.6.1.-). Catalysed by branched-chain amino acid aminotransferase: BWR22_03610, BWR22_04865, BWR22_09575.
  2-Phospho-D-glycerate <=> Phosphoenolpyruvate. 2-Phospho-D-glycerate <=> Phosphoenolpyruvate + H2O (R00658, EC 4.2.1.11). Catalysed by enolase 1/2/3: BWR22_04015.
  2-Phospho-D-glycerate <=> 3-Phospho-D-glycerate (R01518, EC 5.4.2.12). Catalysed by 2,3-bisphosphoglycerate-independent phosphoglycerate mutase: BWR22_12735.
  Ammonia <=> L-Glutamine. L-Glutamine + H2O <=> L-Glutamate + Ammonia (R00256, EC 3.5.1.2, 6.3.5.5). Catalysed by glutaminase: BWR22_06645; carbamoyl-phosphate synthase large subunit: BWR22_05755; carbamoyl-phosphate synthase small subunit: BWR22_04010.
  L-Proline <=> (S)-1-Pyrroline-5-carboxylate. L-Proline + NAD+ <=> (S)-1-Pyrroline-5-carboxylate + NADH + H+ (R01248, EC 1.5.1.2). Catalysed by pyrroline-5-carboxylate reductase: BWR22_13305, BWR22_13620.
  L-Proline <=> (S)-1-Pyrroline-5-carboxylate. L-Proline + NADP+ <=> (S)-1-Pyrroline-5-carboxylate + NADPH + H+ (R01251, EC 1.5.1.2). Catalysed by pyrroline-5-carboxylate reductase: BWR22_13305, BWR22_13620.
  L-Proline <=> (S)-1-Pyrroline-5-carboxylate. L-Proline + Quinone <=> (S)-1-Pyrroline-5-carboxylate + Hydroquinone (R01253, EC 1.5.5.2). Catalysed by proline dehydrogenase: BWR22_08480.
  ATP + Glycerol <=> ADP + sn-Glycerol 3-phosphate (R00847, EC 2.7.1.30). Catalysed by glycerol kinase: BWR22_13930.
  Links D-Glyceraldehyde and D-Glycerate. D-Glyceraldehyde + NAD+ + H2O <=> D-Glycerate + NADH + H+ (R01752, EC 1.2.1.3). Catalysed by aldehyde dehydrogenase (NAD+): BWR22_08455.
  CDP-diacylglycerol <=> Phosphatidylserine. CDP-diacylglycerol + L-Serine <=> CMP + Phosphatidylserine (R01800, EC 2.7.8.8). Catalysed by CDP-diacylglycerol---serine O-phosphatidyltransferase: BWR22_10440.
  Phosphatidylserine <=> Phosphatidylethanolamine. Phosphatidylserine <=> Phosphatidylethanolamine + CO2 (R02055, EC 4.1.1.65). Catalysed by phosphatidylserine decarboxylase: BWR22_05990.
  Phosphatidate <=> CDP-diacylglycerol. CTP + Phosphatidate <=> Diphosphate + CDP-diacylglycerol (R01799, EC 2.7.7.41). Catalysed by phosphatidate cytidylyltransferase: BWR22_05995.
  Phosphatidate <=> 1-Acyl-sn-glycerol 3-phosphate. Phosphatidate + CoA <=> 1-Acyl-sn-glycerol 3-phosphate + Acyl-CoA (R02241, EC 2.3.1.51). Catalysed by 1-acyl-sn-glycerol-3-phosphate acyltransferase: BWR22_01405, BWR22_01420.
  1,2-Diacyl-sn-glycerol <=> Phosphatidate. ATP + 1,2-Diacyl-sn-glycerol <=> ADP + Phosphatidate (R02240, EC 2.7.1.107). Catalysed by diacylglycerol kinase (ATP): BWR22_09185.
  Phosphatidylcholine <=> (9Z,12Z,15Z)-Octadecatrienoic acid. Phosphatidylcholine + H2O <=> 1-Acyl-sn-glycero-3-phosphocholine + (9Z,12Z,15Z)-Octadecatrienoic acid (R07859, EC 3.1.1.4). Catalysed by phospholipase A1/A2: BWR22_11170.
  Phosphatidylcholine <=> (9Z,12Z,15Z)-Octadecatrienoic acid. Phosphatidylcholine + H2O <=> 2-Acyl-sn-glycero-3-phosphocholine + (9Z,12Z,15Z)-Octadecatrienoic acid (R07860, EC 3.1.1.32). Catalysed by phospholipase A1/A2: BWR22_11170.
  ADP <=> ATP. ATP + NDP <=> ADP + Nucleoside triphosphate (R00331, EC 2.7.4.6). Catalysed by nucleoside-diphosphate kinase: BWR22_10910.
  L-Ornithine <=> L-Glutamate 5-semialdehyde. L-Ornithine + 2-Oxoglutarate <=> L-Glutamate 5-semialdehyde + L-Glutamate (R00667, EC 2.6.1.13). Catalysed by ornithine--oxo-acid transaminase: BWR22_07580.
  L-Glutamate 5-semialdehyde <=> L-Glutamyl 5-phosphate. L-Glutamate 5-semialdehyde + Orthophosphate + NADP+ <=> L-Glutamyl 5-phosphate + NADPH + H+ (R03313, EC 1.2.1.41). Catalysed by glutamate-5-semialdehyde dehydrogenase: BWR22_13315.
  N-Acetyl-L-glutamate 5-semialdehyde <=> N-Acetyl-L-glutamate 5-phosphate. N-Acetyl-L-glutamate 5-semialdehyde + Orthophosphate + NADP+ <=> N-Acetyl-L-glutamate 5-phosphate + NADPH + H+ (R03443, EC 1.2.1.38). Catalysed by N-acetyl-gamma-glutamyl-phosphate reductase: BWR22_13625.
  sn-Glycerol 3-phosphate <=> Glycerone phosphate. sn-Glycerol 3-phosphate + NAD+ <=> Glycerone phosphate + NADH + H+ (R00842, EC 1.1.1.94). Catalysed by glycerol-3-phosphate dehydrogenase (NAD(P)+): BWR22_01665.
  sn-Glycerol 3-phosphate <=> Glycerone phosphate. sn-Glycerol 3-phosphate + NADP+ <=> Glycerone phosphate + NADPH + H+ (R00844, EC 1.1.1.94). Catalysed by glycerol-3-phosphate dehydrogenase (NAD(P)+): BWR22_01665.
  sn-Glycerol 3-phosphate <=> Glycerone phosphate. sn-Glycerol 3-phosphate + FAD <=> Glycerone phosphate + FADH2 (R00848, EC 1.1.5.3). Catalysed by glycerol-3-phosphate dehydrogenase: BWR22_13935.
  D-Ribulose 5-phosphate <=> D-Xylulose 5-phosphate (R01529, EC 5.1.3.1). Catalysed by ribulose-phosphate 3-epimerase: BWR22_13330.
  2-Polyprenyl-6-methoxy-1,4-benzoquinone <=> 2-Polyprenyl-3-methyl-6-methoxy-1,4-benzoquinone. 2-Polyprenyl-6-methoxy-1,4-benzoquinone + S-Adenosyl-L-methionine <=> 2-Polyprenyl-3-methyl-6-methoxy-1,4-benzoquinone + S-Adenosyl-L-homocysteine (R08774). Catalysed by demethylmenaquinone methyltransferase / 2-methoxy-6-polyprenyl-1,4-benzoquinol methylase: BWR22_13255.
  D-Fructose 6-phosphate <=> D-Fructose 1,6-bisphosphate. ATP + D-Fructose 6-phosphate <=> ADP + D-Fructose 1,6-bisphosphate (R00756, EC 2.7.1.11). Catalysed by 6-phosphofructokinase 1: BWR22_07825.
  D-Fructose 1,6-bisphosphate <=> Glycerone phosphate + D-Glyceraldehyde 3-phosphate (R01068, EC 4.1.2.13). Catalysed by fructose-bisphosphate aldolase, class II: BWR22_13275.
  D-Glyceraldehyde 3-phosphate <=> Glycerone phosphate (R01015, EC 5.3.1.1). Catalysed by triosephosphate isomerase (TIM): BWR22_04610.
  D-Glyceraldehyde 3-phosphate <=> 3-Phospho-D-glyceroyl phosphate. D-Glyceraldehyde 3-phosphate + Orthophosphate + NAD+ <=> 3-Phospho-D-glyceroyl phosphate + NADH + H+ (R01061, EC 1.2.1.12). Catalysed by glyceraldehyde 3-phosphate dehydrogenase (phosphorylating): BWR22_03685, BWR22_07830, BWR22_10225.
  D-Glyceraldehyde 3-phosphate + D-Fructose 6-phosphate <=> D-Erythrose 4-phosphate + D-Xylulose 5-phosphate. D-Fructose 6-phosphate + D-Glyceraldehyde 3-phosphate <=> D-Erythrose 4-phosphate + D-Xylulose 5-phosphate (R01067, EC 2.2.1.1). Catalysed by transketolase: BWR22_09780, BWR22_09785.
  D-Glyceraldehyde 3-phosphate + Sedoheptulose 7-phosphate <=> D-Xylulose 5-phosphate + D-Ribose 5-phosphate. Sedoheptulose 7-phosphate + D-Glyceraldehyde 3-phosphate <=> D-Ribose 5-phosphate + D-Xylulose 5-phosphate (R01641, EC 2.2.1.1). Catalysed by transketolase: BWR22_09780, BWR22_09785.
  D-Ribose 5-phosphate <=> 5-Phospho-alpha-D-ribose 1-diphosphate. ATP + D-Ribose 5-phosphate <=> AMP + 5-Phospho-alpha-D-ribose 1-diphosphate (R01049, EC 2.7.6.1). Catalysed by ribose-phosphate pyrophosphokinase: BWR22_02420.
  D-Ribose 5-phosphate <=> D-Ribulose 5-phosphate (R01056, EC 5.3.1.6). Catalysed by ribose 5-phosphate isomerase B: BWR22_01010.
  D-Glyceraldehyde 3-phosphate + Sedoheptulose 7-phosphate <=> D-Erythrose 4-phosphate + D-Fructose 6-phosphate. Sedoheptulose 7-phosphate + D-Glyceraldehyde 3-phosphate <=> D-Erythrose 4-phosphate + D-Fructose 6-phosphate (R08575, EC 2.2.1.2). Catalysed by transaldolase: BWR22_06860.
  D-Fructose 6-phosphate <=> D-Fructose 1,6-bisphosphate. D-Fructose 1,6-bisphosphate + H2O <=> D-Fructose 6-phosphate + Orthophosphate (R00762, EC 3.1.3.11). Catalysed by fructose-1,6-bisphosphatase I: BWR22_02315.
  2-Oxoadipate <=> Glutaryl-CoA. 2-Oxoadipate + CoA + NAD+ <=> Glutaryl-CoA + CO2 + NADH + H+ (R01933, EC 1.2.1.-). Catalysed by dihydrolipoyl dehydrogenase: BWR22_07185, BWR22_09025; 2-oxoglutarate dehydrogenase E2 component (dihydrolipoamide succinyltransferase): BWR22_02610, BWR22_03605, BWR22_11130.
  Glutaryl-CoA <=> Crotonoyl-CoA. Glutaryl-CoA + Electron-transferring flavoprotein <=> Crotonoyl-CoA + Reduced electron-transferring flavoprotein + CO2 (R02488, EC 1.3.8.6). Catalysed by glutaryl-CoA dehydrogenase: BWR22_02790.
  Indole <=> L-Tryptophan. L-Serine + Indole <=> L-Tryptophan + H2O (R00674, EC 4.2.1.20). Catalysed by tryptophan synthase alpha chain: BWR22_11940; tryptophan synthase beta chain: BWR22_11935.
  L-Arginine <=> Agmatine. L-Arginine <=> Agmatine + CO2 (R00566, EC 4.1.1.19). Catalysed by arginine decarboxylase: BWR22_13835.
  Agmatine <=> Putrescine. Agmatine + H2O <=> Putrescine + Urea (R01157, EC 3.5.3.11). Catalysed by agmatinase: BWR22_13830.
  Prephenate <=> 3-(4-Hydroxyphenyl)pyruvate. Prephenate + NAD+ <=> 3-(4-Hydroxyphenyl)pyruvate + CO2 + NADH + H+ (R01728, EC 1.3.1.12). Catalysed by prephenate dehydrogenase: BWR22_12480.
  Isocitrate <=> Oxalosuccinate. Isocitrate + NADP+ <=> Oxalosuccinate + NADPH + H+ (R01899, EC 1.1.1.42). Catalysed by isocitrate dehydrogenase: BWR22_09630.
  Oxalosuccinate <=> 2-Oxoglutarate. Oxalosuccinate <=> 2-Oxoglutarate + CO2 (R00268, EC 1.1.1.42). Catalysed by isocitrate dehydrogenase: BWR22_09630.
  (S)-Malate <=> Oxaloacetate. (S)-Malate + Quinone <=> Oxaloacetate + Hydroquinone (R00361, EC 1.1.5.4). Catalysed by malate dehydrogenase (quinone): BWR22_09950.
  (S)-Malate <=> Fumarate. (S)-Malate <=> Fumarate + H2O (R01082, EC 4.2.1.2). Catalysed by fumarate hydratase, class II: BWR22_08745.
  D-Glucose 1-phosphate <=> alpha-D-Glucose 6-phosphate (R00959, EC 5.4.2.2). Catalysed by phosphoglucomutase: BWR22_05680.
  alpha-D-Glucose 6-phosphate <=> beta-D-Glucose 6-phosphate (R02739, EC 5.3.1.9). Catalysed by glucose-6-phosphate isomerase: BWR22_01815.
  6-Phospho-D-gluconate <=> D-Ribulose 5-phosphate. 6-Phospho-D-gluconate + NADP+ <=> D-Ribulose 5-phosphate + CO2 + NADPH + H+ (R01528, EC 1.1.1.44). Catalysed by 6-phosphogluconate dehydrogenase: BWR22_11845.
  6-Phospho-D-gluconate <=> D-Ribulose 5-phosphate. 6-Phospho-D-gluconate + NAD+ <=> D-Ribulose 5-phosphate + CO2 + NADH + H+ (R10221, EC 1.1.1.343). Catalysed by 6-phosphogluconate dehydrogenase: BWR22_11845.
  alpha-D-Glucose 6-phosphate <=> beta-D-Fructose 6-phosphate (R02740, EC 5.3.1.9). Catalysed by glucose-6-phosphate isomerase: BWR22_01815.
  alpha-D-Glucose 6-phosphate <=> D-Fructose 6-phosphate (R13199, EC 5.3.1.9). Catalysed by glucose-6-phosphate isomerase: BWR22_01815.
  D-Glucose 1-phosphate <=> D-Glucose 6-phosphate (R08639, EC 5.4.2.2). Catalysed by phosphoglucomutase: BWR22_05680.
  D-Glucose 6-phosphate <=> D-Fructose 6-phosphate (R00771, EC 5.3.1.9). Catalysed by glucose-6-phosphate isomerase: BWR22_01815.
  Starch <=> Maltose + Dextrin. Starch <=> Dextrin + Maltose (R02112, EC 3.2.1.1). Catalysed by alpha-amylase: BWR22_13950, BWR22_13955.
  Maltodextrin <=> Maltose. Maltodextrin + H2O <=> Maltose (R11262, EC 3.2.1.1). Catalysed by alpha-amylase: BWR22_13950, BWR22_13955.
  Succinate <=> Succinyl-CoA. ATP + Succinate + CoA <=> ADP + Orthophosphate + Succinyl-CoA (R00405, EC 6.2.1.5). Catalysed by succinyl-CoA synthetase alpha subunit: BWR22_08015; succinyl-CoA synthetase beta subunit: BWR22_11210.
  Succinate <=> Fumarate. Quinone + Succinate <=> Hydroquinone + Fumarate (R02164, EC 1.3.5.1). Catalysed by succinate dehydrogenase flavoprotein subunit: sdhA (BWR22_00130); succinate dehydrogenase iron-sulfur subunit: BWR22_00125; succinate dehydrogenase cytochrome b subunit: BWR22_00135.
  L-Threonine <=> Glycine. L-Threonine <=> Glycine + Acetaldehyde (R00751, EC 4.1.2.48). Catalysed by threonine aldolase: BWR22_08700.
  L-Threonine <=> 2-Oxobutanoate. L-Threonine <=> 2-Oxobutanoate + Ammonia (R00996, EC 4.3.1.19). Catalysed by threonine dehydratase: BWR22_13645.
  Links Echinenone and 3'-Hydroxyechinenone. Echinenone + 2 Reduced ferredoxin + H+ + Oxygen <=> 3'-Hydroxyechinenone + 2 Oxidized ferredoxin + H2O (R07561, EC 1.14.15.24). Catalysed by beta-carotene 3-hydroxylase: BWR22_09840.
  Links 3'-Hydroxyechinenone and Adonixanthin. 3'-Hydroxyechinenone + 2 Reduced ferredoxin + H+ + Oxygen <=> Adonixanthin + 2 Oxidized ferredoxin + H2O (R07569, EC 1.14.15.24). Catalysed by beta-carotene 3-hydroxylase: BWR22_09840.
  Echinenone <=> 3-Hydroxyechinenone. Echinenone + 2 Reduced ferredoxin + H+ + Oxygen <=> 3-Hydroxyechinenone + 2 Oxidized ferredoxin + H2O (R07562, EC 1.14.15.24). Catalysed by beta-carotene 3-hydroxylase: BWR22_09840.
  3-Hydroxyechinenone <=> Adonixanthin. 3-Hydroxyechinenone + 2 Reduced ferredoxin + H+ + Oxygen <=> Adonixanthin + 2 Oxidized ferredoxin + H2O (R07570, EC 1.14.15.24). Catalysed by beta-carotene 3-hydroxylase: BWR22_09840.
  Penicillin <=> Penicilloic acid. Penicillin + H2O <=> Penicilloic acid (R06363, EC 3.5.2.6). Catalysed by beta-lactamase class A: BWR22_08160.
  Fe-coproporphyrin III <=> Coproporphyrin III. Fe-coproporphyrin III + 2 H+ <=> Coproporphyrin III + Fe2+ (R11329, EC 4.99.1.9). Catalysed by protoporphyrin/coproporphyrin ferrochelatase: BWR22_01355.
  Aminofructose 6-phosphate <=> Iminoerythrose 4-phosphate. Aminofructose 6-phosphate + D-Ribose 5-phosphate <=> Iminoerythrose 4-phosphate + Sedoheptulose 7-phosphate (R06590, EC 2.2.1.1). Catalysed by transketolase: BWR22_09780, BWR22_09785.
  AMP <=> ADP. ATP + AMP <=> 2 ADP (R00127, EC 2.7.4.3). Catalysed by adenylate kinase: BWR22_03410.
  IMP <=> 1-(5'-Phosphoribosyl)-5-formamido-4-imidazolecarboxamide. IMP + H2O <=> 1-(5'-Phosphoribosyl)-5-formamido-4-imidazolecarboxamide (R01127, EC 3.5.4.10). Catalysed by phosphoribosylaminoimidazolecarboxamide formyltransferase / IMP cyclohydrolase: BWR22_12805.
  IMP <=> Xanthosine 5'-phosphate. IMP + NAD+ + H2O <=> Xanthosine 5'-phosphate + NADH + H+ (R01130, EC 1.1.1.205). Catalysed by IMP dehydrogenase: BWR22_10255.
  Xanthosine 5'-phosphate <=> Xanthosine. Xanthosine 5'-phosphate + H2O <=> Xanthosine + Orthophosphate (R02719, EC 3.1.3.5). Catalysed by 5'-nucleotidase: BWR22_10110; 5'/3'-nucleotidase: BWR22_13445.
  Xanthosine <=> Xanthine. Xanthosine + Orthophosphate <=> Xanthine + alpha-D-Ribose 1-phosphate (R02297, EC 2.4.2.1). Catalysed by purine-nucleoside phosphorylase: BWR22_13735.
  L-Asparagine <=> L-Aspartate. L-Asparagine + H2O <=> L-Aspartate + Ammonia (R00485, EC 3.5.1.1). Catalysed by L-asparaginase: BWR22_02235; L-asparaginase / beta-aspartyl-peptidase: BWR22_01505.
  Sulfate <=> Adenylyl sulfate. ATP + Sulfate <=> Diphosphate + Adenylyl sulfate (R00529, EC 2.7.7.4). Catalysed by sulfate adenylyltransferase subunit 1: BWR22_12550; sulfate adenylyltransferase subunit 2: BWR22_12555.
  L-Asparagine <=> L-Aspartate. ATP + L-Aspartate + L-Glutamine + H2O <=> AMP + Diphosphate + L-Asparagine + L-Glutamate (R00578, EC 6.3.5.4). Catalysed by asparagine synthase (glutamine-hydrolysing): asnB (BWR22_04115).
  N-Acetylornithine <=> L-Ornithine. N-Acetylornithine + H2O <=> Acetate + L-Ornithine (R00669, EC 3.5.1.16). Catalysed by acetylornithine deacetylase: BWR22_13600.
  Ethanol <=> Acetaldehyde. Ethanol + NADP+ <=> Acetaldehyde + NADPH + H+ (R00746, EC 1.1.1.2). Catalysed by alcohol dehydrogenase (NADP+): BWR22_08185.
  5-Phosphoribosylamine <=> 5-Phospho-alpha-D-ribose 1-diphosphate. 5-Phosphoribosylamine + Diphosphate + L-Glutamate <=> L-Glutamine + 5-Phospho-alpha-D-ribose 1-diphosphate + H2O (R01072, EC 2.4.2.14). Catalysed by amidophosphoribosyltransferase: BWR22_00455.
  L-Leucine <=> 4-Methyl-2-oxopentanoate. L-Leucine + 2-Oxoglutarate <=> 4-Methyl-2-oxopentanoate + L-Glutamate (R01090, EC 2.6.1.42). Catalysed by branched-chain amino acid aminotransferase: BWR22_03610, BWR22_04865, BWR22_09575.
  N-Acetylornithine <=> N-Acetyl-L-glutamate 5-semialdehyde. N-Acetylornithine + 2-Oxoglutarate <=> N-Acetyl-L-glutamate 5-semialdehyde + L-Glutamate (R02283, EC 2.6.1.11). Catalysed by acetylornithine/N-succinyldiaminopimelate aminotransferase: BWR22_11345, BWR22_13615.
  Prunasin <=> Mandelonitrile. Prunasin + H2O <=> Mandelonitrile + D-Glucose (R02558, EC 3.2.1.21). Catalysed by beta-glucosidase: BWR22_06455, BWR22_13895.
  Prunasin <=> Amygdalin. Prunasin + D-Glucose <=> Amygdalin + H2O (R02985, EC 3.2.1.21). Catalysed by beta-glucosidase: BWR22_06455, BWR22_13895.
  (S)-3-Hydroxybutanoyl-CoA <=> Crotonoyl-CoA. (S)-3-Hydroxybutanoyl-CoA <=> Crotonoyl-CoA + H2O (R03026, EC 4.2.1.150). Catalysed by short-chain-enoyl-CoA hydratase: BWR22_01375.
  5-Phosphoribosylamine <=> 5'-Phosphoribosylglycinamide. ATP + 5-Phosphoribosylamine + Glycine <=> ADP + Orthophosphate + 5'-Phosphoribosylglycinamide (R04144, EC 6.3.4.13). Catalysed by phosphoribosylamine---glycine ligase: BWR22_00710.
  5'-Phosphoribosylglycinamide <=> 5'-Phosphoribosyl-N-formylglycinamide. 10-Formyltetrahydrofolate + 5'-Phosphoribosylglycinamide <=> Tetrahydrofolate + 5'-Phosphoribosyl-N-formylglycinamide (R04325, EC 2.1.2.2). Catalysed by phosphoribosylglycinamide formyltransferase 1: BWR22_00470.
  5'-Phosphoribosyl-N-formylglycinamide <=> 2-(Formamido)-N1-(5'-phosphoribosyl)acetamidine. ATP + 5'-Phosphoribosyl-N-formylglycinamide + L-Glutamine + H2O <=> ADP + Orthophosphate + 2-(Formamido)-N1-(5'-phosphoribosyl)acetamidine + L-Glutamate (R04463, EC 6.3.5.3). Catalysed by phosphoribosylformylglycinamidine synthase: BWR22_05575.
  2-(Formamido)-N1-(5'-phosphoribosyl)acetamidine <=> Aminoimidazole ribotide. ATP + 2-(Formamido)-N1-(5'-phosphoribosyl)acetamidine <=> ADP + Orthophosphate + Aminoimidazole ribotide (R04208, EC 6.3.3.1). Catalysed by phosphoribosylformylglycinamidine cyclo-ligase: BWR22_04745.
  Aminoimidazole ribotide <=> 5-Carboxyamino-1-(5-phospho-D-ribosyl)imidazole. ATP + Aminoimidazole ribotide + HCO3- <=> ADP + Orthophosphate + 5-Carboxyamino-1-(5-phospho-D-ribosyl)imidazole (R07404, EC 6.3.4.18). Catalysed by 5-(carboxyamino)imidazole ribonucleotide synthase: BWR22_03405.
  5-Carboxyamino-1-(5-phospho-D-ribosyl)imidazole <=> 1-(5-Phospho-D-ribosyl)-5-amino-4-imidazolecarboxylate (R07405, EC 5.4.99.18). Catalysed by 5-(carboxyamino)imidazole ribonucleotide mutase: BWR22_03400.
  1-(5-Phospho-D-ribosyl)-5-amino-4-imidazolecarboxylate <=> 1-(5'-Phosphoribosyl)-5-amino-4-(N-succinocarboxamide)-imidazole. ATP + 1-(5-Phospho-D-ribosyl)-5-amino-4-imidazolecarboxylate + L-Aspartate <=> ADP + Orthophosphate + 1-(5'-Phosphoribosyl)-5-amino-4-(N-succinocarboxamide)-imidazole (R04591, EC 6.3.2.6). Catalysed by phosphoribosylaminoimidazole-succinocarboxamide synthase: BWR22_07405.
  1-(5'-Phosphoribosyl)-5-amino-4-(N-succinocarboxamide)-imidazole <=> 1-(5'-Phosphoribosyl)-5-amino-4-imidazolecarboxamide. 1-(5'-Phosphoribosyl)-5-amino-4-(N-succinocarboxamide)-imidazole <=> Fumarate + 1-(5'-Phosphoribosyl)-5-amino-4-imidazolecarboxamide (R04559, EC 4.3.2.2). Catalysed by adenylosuccinate lyase: BWR22_05840.
  1-(5'-Phosphoribosyl)-5-amino-4-imidazolecarboxamide <=> 1-(5'-Phosphoribosyl)-5-formamido-4-imidazolecarboxamide. 10-Formyltetrahydrofolate + 1-(5'-Phosphoribosyl)-5-amino-4-imidazolecarboxamide <=> Tetrahydrofolate + 1-(5'-Phosphoribosyl)-5-formamido-4-imidazolecarboxamide (R04560, EC 2.1.2.3). Catalysed by phosphoribosylaminoimidazolecarboxamide formyltransferase / IMP cyclohydrolase: BWR22_12805.
  2-Octaprenyl-6-methoxy-1,4-benzoquinone <=> 2-Octaprenyl-3-methyl-6-methoxy-1,4-benzoquinone. 2-Octaprenyl-6-methoxy-1,4-benzoquinone + S-Adenosyl-L-methionine <=> 2-Octaprenyl-3-methyl-6-methoxy-1,4-benzoquinone + S-Adenosyl-L-homocysteine (R04990). Catalysed by demethylmenaquinone methyltransferase / 2-methoxy-6-polyprenyl-1,4-benzoquinol methylase: BWR22_13255.
  D-Fructose <=> D-Fructose 6-phosphate. ATP + D-Fructose <=> ADP + D-Fructose 6-phosphate (R00760, EC 2.7.1.4). Catalysed by fructokinase: BWR22_12285.
  Sucrose <=> D-Fructose. Sucrose + H2O <=> D-Fructose + D-Glucose (R00801, EC 3.2.1.20). Catalysed by alpha-glucosidase: BWR22_11885.
  (S)-3-Methyl-2-oxopentanoic acid + Enzyme N6-(lipoyl)lysine <=> [Dihydrolipoyllysine-residue (2-methylpropanoyl)transferase] S-(2-methylbutanoyl)dihydrolipoyllysine + CO2 (R04225, EC 1.2.4.4). Catalysed by 2-oxoisovalerate dehydrogenase E1 component: BWR22_03615, BWR22_08370.
  Prephytoene diphosphate <=> all-trans-Phytoene + Diphosphate (R07270, EC 2.5.1.32). Catalysed by 15-cis-phytoene synthase: BWR22_09835.
  Enzyme N6-(dihydrolipoyl)lysine + NAD+ <=> Enzyme N6-(lipoyl)lysine + NADH + H+ (R07618, EC 1.8.1.4). Catalysed by dihydrolipoyl dehydrogenase: BWR22_07185, BWR22_09025.

Modules complete in this genome:
  Lysine biosynthesis, DAP aminotransferase pathway, aspartate => lysine (M00527)
  Valine/isoleucine biosynthesis, pyruvate => valine / 2-oxobutanoate => isoleucine (M00019)
  Tryptophan biosynthesis, chorismate => tryptophan (M00023)
  C10-C20 isoprenoid biosynthesis, bacteria (M00364)
  Histidine biosynthesis, PRPP => histidine (M00026)
  Threonine biosynthesis, aspartate => homoserine => threonine (M00018)
  Heme biosynthesis, plants and bacteria, glutamate => heme (M00121)
  Lycopene biosynthesis, geranylgeranyl-PP => lycopene (M00097)
  Leucine biosynthesis, 2-oxoisovalerate => 2-oxoisocaproate (M00432)
  dTDP-L-Rha biosynthesis, Glc-1P => dTDP-L-Rha (M00793)
  Zeaxanthin biosynthesis, lycopene => beta-carotene => zeaxanthin (M01045)

Related pathways:
  Glycolysis / Gluconeogenesis; Citrate cycle (TCA cycle); Pentose phosphate pathway; Ascorbate and aldarate metabolism; Ubiquinone and other terpenoid-quinone biosynthesis; Arginine biosynthesis; Purine metabolism; Alanine, aspartate and glutamate metabolism; Glycine, serine and threonine metabolism; Monobactam biosynthesis; Cysteine and methionine metabolism; Valine, leucine and isoleucine degradation; Valine, leucine and isoleucine biosynthesis; Lysine biosynthesis; Carbapenem biosynthesis; Histidine metabolism; Tryptophan metabolism; Phenylalanine, tyrosine and tryptophan biosynthesis; Novobiocin biosynthesis; Cyanoamino acid metabolism; Starch and sucrose metabolism; Streptomycin biosynthesis; Polyketide sugar unit biosynthesis; Acarbose and validamycin biosynthesis; Glycerophospholipid metabolism; alpha-Linolenic acid metabolism; Glyoxylate and dicarboxylate metabolism; Butanoate metabolism; Riboflavin metabolism; Pantothenate and CoA biosynthesis; Porphyrin metabolism; Terpenoid backbone biosynthesis; Carotenoid biosynthesis; Biosynthesis of various plant secondary metabolites
